A KEGG organism pathway
Organism: Bradyrhizobium sp. ORS 278 (Prokaryotes > Bacteria > Alphaproteobacteria > Bradyrhizobium)
Derived from the reference map by orthology, which does not show that the pathway is active here.

[Reaction sequence 1 (genes listed for only part of it)]
1. Catechol => cis,cis-Muconate. Catechol + Oxygen <=> cis,cis-Muconate (R00817, EC 1.13.11.1). Catalysed by catechol 1,2-dioxygenase: BRADO0539.
2. cis,cis-Muconate <=> (S)-5-Oxo-2,5-dihydrofuran-2-acetate. Reaction R06989. No gene is listed for this step.
3. (S)-5-Oxo-2,5-dihydrofuran-2-acetate <=> 2-Oxo-2,3-dihydrofuran-5-acetate. Reaction R06990. No gene is listed for this step.
4. 2-Oxo-2,3-dihydrofuran-5-acetate => 3-Oxoadipate. 2-Oxo-2,3-dihydrofuran-5-acetate + H2O <=> 3-Oxoadipate (R02991, EC 3.1.1.24). Catalysed by 3-oxoadipate enol-lactonase: catD (BRADO2855).

[Further reactions]
- Cyclohexane-1-carboxylate => trans-4-Hydroxycyclohexanecarboxylate. Cyclohexane-1-carboxylate + 2 Reduced ferredoxin + Oxygen + 2 H+ <=> trans-4-Hydroxycyclohexanecarboxylate + 2 Oxidized ferredoxin + H2O (R13327, EC 1.14.15.40). Catalysed by 3-phenylpropionate/trans-cinnamate dioxygenase ferredoxin reductase component: BRADO2491; ferredoxin, 2Fe-2S: fdxB (BRADO5081), BRADO5410, fdxB (BRADO6809).
- Catechol => 2-Hydroxymuconate semialdehyde. Catechol + Oxygen <=> 2-Hydroxymuconate semialdehyde (R00816, EC 1.13.11.2). Catalysed by catechol 2,3-dioxygenase: conserved hypothetical protein (BRADO3455).
- 2-Hydroxy-2,4-pentadienoate => 4-Hydroxy-2-oxopentanoate. 2-Hydroxy-2,4-pentadienoate + H2O <=> 4-Hydroxy-2-oxopentanoate (R02601, EC 4.2.1.80). Catalysed by 2-keto-4-pentenoate hydratase: putative hydratase/decarboxylase (BRADO5041).
- 2-Hydroxymuconate <=> gamma-Oxalocrotonate (R03966, EC 5.3.2.6). Catalysed by 4-oxalocrotonate tautomerase: BRADO1934, BRADO3258, BRADO6037.
- Benzene-1,2,4-triol => 3-Hydroxy-cis,cis-muconate. Benzene-1,2,4-triol + Oxygen <=> 3-Hydroxy-cis,cis-muconate (R04061, EC 1.13.11.37). Catalysed by hydroxyquinol 1,2-dioxygenase: BRADO2272, BRADO2470.
- 2-Maleylacetate => 3-Oxoadipate. 3-Oxoadipate + NAD+ <=> 2-Maleylacetate + NADH + H+ (R02988, EC 1.3.1.32). Catalysed by maleylacetate reductase: BRADO2265.
- 3-Oxoadipyl-CoA => Succinyl-CoA + Acetyl-CoA. Succinyl-CoA + Acetyl-CoA <=> CoA + 3-Oxoadipyl-CoA (R00829, EC 2.3.1.16, 2.3.1.174). Catalysed by acetyl-CoA acyltransferase: BRADO0929, pimB (BRADO0983); 3-oxoadipyl-CoA thiolase: BRADO0538.
- 2-Maleylacetate => 3-Oxoadipate. 3-Oxoadipate + NADP+ <=> 2-Maleylacetate + NADPH + H+ (R02989, EC 1.3.1.32). Catalysed by maleylacetate reductase: BRADO2265.
- 2-Carboxy-2,5-dihydro-5-oxofuran-2-acetate <=> 2-Oxo-2,3-dihydrofuran-5-acetate. 2-Carboxy-2,5-dihydro-5-oxofuran-2-acetate <=> 2-Oxo-2,3-dihydrofuran-5-acetate + CO2 (R03470, EC 4.1.1.44). Catalysed by 4-carboxymuconolactone decarboxylase: pcaC (BRADO5848), BRADO6697, BRADO6842.
- 3,4-Dihydroxybenzoate => 4-Carboxy-2-hydroxymuconate semialdehyde. 3,4-Dihydroxybenzoate + Oxygen <=> 4-Carboxy-2-hydroxymuconate semialdehyde (R01632, EC 1.13.11.8). Catalysed by protocatechuate 4,5-dioxygenase, alpha chain: ligA (BRADO2341), BRADO2379; protocatechuate 4,5-dioxygenase, beta chain: ligB (BRADO2342), mhpB (BRADO2380).
- Parapyruvate => Pyruvate. Parapyruvate <=> 2 Pyruvate (R00008, EC 4.1.3.17). Catalysed by 4-hydroxy-4-methyl-2-oxoglutarate aldolase: ligK (BRADO2338).
- 4-Hydroxybenzoate <=> 3,4-Dihydroxybenzoate. 4-Hydroxybenzoate + Oxygen + NADPH + H+ <=> 3,4-Dihydroxybenzoate + NADP+ + H2O (R01298, EC 1.14.13.2). Catalysed by p-hydroxybenzoate 3-monooxygenase: phbH (BRADO2352).
- 4-Hydroxybenzoate => 4-Hydroxybenzoyl-CoA. ATP + 4-Hydroxybenzoate + CoA <=> AMP + Diphosphate + 4-Hydroxybenzoyl-CoA (R01300, EC 6.2.1.27). Catalysed by 4-hydroxybenzoate-CoA ligase: BRADO6791.
- 4-Hydroxybenzoyl-CoA => 4-Hydroxybenzoate. 4-Hydroxybenzoyl-CoA + H2O <=> 4-Hydroxybenzoate + CoA (R01301, EC 3.1.2.23). Catalysed by 4-hydroxybenzoyl-CoA thioesterase: BRADO0965.
- Benzoyl-CoA => 2,3-Epoxy-2,3-dihydrobenzoyl-CoA. Benzoyl-CoA + NADPH + H+ + Oxygen <=> 2,3-Epoxy-2,3-dihydrobenzoyl-CoA + NADP+ + H2O (R09555, EC 1.14.13.208). Catalysed by benzoyl-CoA 2,3-epoxidase subunit B: boxB (BRADO6788).
- 2,3-Epoxy-2,3-dihydrobenzoyl-CoA => 3,4-Didehydroadipyl-CoA semialdehyde. 2,3-Epoxy-2,3-dihydrobenzoyl-CoA + 2 H2O <=> 3,4-Didehydroadipyl-CoA semialdehyde + Formate (R09556, EC 4.1.2.44). Catalysed by benzoyl-CoA-dihydrodiol lyase: BRADO6789.
- Pimeloyl-CoA => 6-Carboxyhex-2-enoyl-CoA. Pimeloyl-CoA + NAD+ <=> 6-Carboxyhex-2-enoyl-CoA + NADH + H+ (R05311, EC 1.3.1.62). Catalysed by pimeloyl-CoA dehydrogenase large subunit: Putative acyl-CoA dehydrogenase (BRADO0984); pimeloyl-CoA dehydrogenase small subunit: Putative acyl-CoA dehydrogenase (BRADO0985).
- 3-Hydroxypimeloyl-CoA => 3-Oxopimeloyl-CoA. 3-Hydroxypimeloyl-CoA + NAD+ <=> 3-Oxopimeloyl-CoA + NADH + H+ (R05305, EC 1.1.1.35). Catalysed by 3-hydroxyacyl-CoA dehydrogenase / enoyl-CoA hydratase / 3-hydroxybutyryl-CoA epimerase: BRADO6723; 3-hydroxyacyl-CoA dehydrogenase: pimF (BRADO0981).
- 3-Oxopimeloyl-CoA => Glutaryl-CoA. 3-Oxopimeloyl-CoA + CoA <=> Glutaryl-CoA + Acetyl-CoA (R05586, EC 2.3.1.16). Catalysed by acetyl-CoA acyltransferase: BRADO0929, pimB.
- Glutaryl-CoA => Crotonoyl-CoA. Glutaryl-CoA + Electron-transferring flavoprotein <=> Crotonoyl-CoA + Reduced electron-transferring flavoprotein + CO2 (R02488, EC 1.3.8.6). Catalysed by glutaryl-CoA dehydrogenase: gcdH (BRADO2134).
- Crotonoyl-CoA => (S)-3-Hydroxybutanoyl-CoA. (S)-3-Hydroxybutanoyl-CoA <=> Crotonoyl-CoA + H2O (R03026, EC 4.2.1.17). Catalysed by enoyl-CoA hydratase: BRADO2663; 3-hydroxyacyl-CoA dehydrogenase / enoyl-CoA hydratase / 3-hydroxybutyryl-CoA epimerase: BRADO6723.
- (S)-3-Hydroxybutanoyl-CoA => Acetoacetyl-CoA. (S)-3-Hydroxybutanoyl-CoA + NADP+ <=> Acetoacetyl-CoA + NADPH + H+ (R01976, EC 1.1.1.157). Catalysed by 3-hydroxybutyryl-CoA dehydrogenase: BRADO2315, hbdA (BRADO3444), hbdA (BRADO6490).
- Acetoacetyl-CoA => Acetyl-CoA. 2 Acetyl-CoA <=> CoA + Acetoacetyl-CoA (R00238, EC 2.3.1.16, 2.3.1.9). Catalysed by acetyl-CoA C-acetyltransferase: BRADO0929, pimB, phbA (BRADO0562), BRADO2393, BRADO2565, BRADO3110, atoB (BRADO3134), BRADO4314, BRADO6724.
- 4-Methoxybenzoate => 4-Hydroxybenzoate. 4-Methoxybenzoate + Reduced acceptor + Oxygen <=> 4-Hydroxybenzoate + Formaldehyde + Acceptor + H2O (R01306, EC 1.14.99.15). Catalysed by 4-methoxybenzoate monooxygenase (O-demethylating): BRADO6810.
- Benzoate => Benzoyl-CoA. ATP + Benzoate + CoA <=> AMP + Diphosphate + Benzoyl-CoA (R01422, EC 6.2.1.25). Catalysed by 4-hydroxybenzoate-CoA ligase: BRADO6791.
- 2-Hydroxy-2-hydropyrone-4,6-dicarboxylate => 2-Pyrone-4,6-dicarboxylate. 2-Hydroxy-2-hydropyrone-4,6-dicarboxylate + NAD+ <=> 2-Pyrone-4,6-dicarboxylate + NADH + H+ (R04278, EC 1.1.1.312). Catalysed by 2-hydroxy-4-carboxymuconate semialdehyde hemiacetal dehydrogenase: ligC (BRADO2343).
- 2-Pyrone-4,6-dicarboxylate => (1E)-4-Oxobut-1-ene-1,2,4-tricarboxylate. 2-Pyrone-4,6-dicarboxylate + H2O <=> (1E)-4-Oxobut-1-ene-1,2,4-tricarboxylate (R04277, EC 3.1.1.57). Catalysed by 2-pyrone-4,6-dicarboxylate lactonase: ligI (BRADO2340), conserved hypothetical protein (BRADO2391).
- (1E)-4-Oxobut-1-ene-1,2,4-tricarboxylate => 4-Carboxy-4-hydroxy-2-oxoadipate. 4-Carboxy-4-hydroxy-2-oxoadipate <=> (1E)-4-Oxobut-1-ene-1,2,4-tricarboxylate + H2O (R04478, EC 4.2.1.83). Catalysed by 4-oxalmesaconate hydratase: ligJ (BRADO2337).
- 4-Carboxy-4-hydroxy-2-oxoadipate <=> Oxaloacetate + Pyruvate (R00350, EC 4.1.3.17). Catalysed by 4-hydroxy-4-methyl-2-oxoglutarate aldolase: ligK.
- 2-Hydroxy-2-hydropyrone-4,6-dicarboxylate => 2-Pyrone-4,6-dicarboxylate. 2-Hydroxy-2-hydropyrone-4,6-dicarboxylate + NADP+ <=> 2-Pyrone-4,6-dicarboxylate + NADPH + H+ (R04279, EC 1.1.1.312). Catalysed by 2-hydroxy-4-carboxymuconate semialdehyde hemiacetal dehydrogenase: ligC.
- 3-Sulfocatechol => 2-Hydroxymuconate. 3-Sulfocatechol + Oxygen + H2O <=> 2-Hydroxymuconate + Sulfite (R07795, EC 1.13.11.2). Catalysed by catechol 2,3-dioxygenase: conserved hypothetical protein.

This pathway is Benzoate degradation - Bradyrhizobium sp. ORS 278.
KEGG pathway bra00362
Class: Metabolism > Xenobiotics biodegradation and metabolism
